1752-0509-4-140-s5 (pvilaca/metabolicmodels): Folate Metabolism
Organism: Mus musculus
50 reactions and 13 genes.

1. Folate reductase (FOLR2), EC 1.5.1.3
   Folate + NADPH -> 7,8-Dihydrofolate + NADP+  (cytosol)
   Genes: Dhfr

2. Dihydrofolate reductase (DHFR), EC 1.5.1.3
   7,8-Dihydrofolate + H+ + NADPH <-> NADP+ + 5,6,7,8-Tetrahydrofolate  (cytosol)
   Genes: Dhfr

3. Folylpolyglutamate synthetase (FPGS)
   4 ATP C10H12N5O13P3 + 4 glu-L(c) + 5,6,7,8-Tetrahydrofolate -> Pentaglutamyl folate (THF) + 4 ADP C10H12N5O10P2 + 4 H+ + 4 Phosphate  (cytosol)
   Genes: Fpgs

4. Folylpolyglutamate synthetase (FPGS2)
   Pentaglutamyl folate (THF) + ATP C10H12N5O13P3 + glu-L(c) -> Hexaglutamyl folate (THF) + ADP C10H12N5O10P2 + H+ + Phosphate  (cytosol)
   Genes: Fpgs

5. Folylpolyglutamate synthetase (FPGS3)
   Hexaglutamyl folate (THF) + ATP C10H12N5O13P3 + glu-L(c) -> Heptaglutamyl folate (THF) + ADP C10H12N5O10P2 + H+ + Phosphate  (cytosol)
   Genes: Fpgs

6. FTHFL
   ATP C10H12N5O13P3 + Formate + 5,6,7,8-Tetrahydrofolate -> 10-Formyltetrahydrofolate + ADP C10H12N5O10P2 + Phosphate  (cytosol)
   Genes: (Mthfd1) or (286297)

7. Folylpolyglutamate synthetase (10fthf) (FPGS7)
   10-Formyltetrahydrofolate + 4 ATP C10H12N5O13P3 + 4 glu-L(c) -> 10-formyltetrahydrofolate-[Glu](5) + 4 ADP C10H12N5O10P2 + 4 H+ + 4 Phosphate  (cytosol)
   Genes: Fpgs

8. Folylpolyglutamate synthetase (10fthf) (FPGS8)
   10-formyltetrahydrofolate-[Glu](5) + ATP C10H12N5O13P3 + glu-L(c) -> 10-formyltetrahydrofolate-[Glu](6) + ADP C10H12N5O10P2 + H+ + Phosphate  (cytosol)
   Genes: Fpgs

9. Folylpolyglutamate synthetase (10fthf) (FPGS9)
   10-formyltetrahydrofolate-[Glu](6) + ATP C10H12N5O13P3 + glu-L(c) -> 10-formyltetrahydrofolate-[Glu](7) + ADP C10H12N5O10P2 + H+ + Phosphate  (cytosol)
   Genes: Fpgs

10. 10-formyltetrahydrofolate:NADP+ oxidoreductase (FTHFDH), EC 1.5.1.6
   10-Formyltetrahydrofolate + H2O + NADP+ -> CO2 + H+ + NADPH + 5,6,7,8-Tetrahydrofolate  (cytosol)
   Genes: Aldh1l1

11. Methenyltetrahydrofolate cyclohydrolase (MTHFC), EC 1.5.1.15, 3.5.4.9
   H2O + 5,10-Methenyltetrahydrofolate <-> 10-Formyltetrahydrofolate + H+  (cytosol)
   Genes: (Mthfd1) or (285216) or (80068)

12. Folylpolyglutamate synthetase (DHF) (FPGS4)
   4 ATP C10H12N5O13P3 + 7,8-Dihydrofolate + 4 glu-L(c) -> Pentaglutamyl folate (DHF) + 4 ADP C10H12N5O10P2 + 4 H+ + 4 Phosphate  (cytosol)
   Genes: Fpgs

13. Folylpolyglutamate  synthetase (DHF) (FPGS5)
   Pentaglutamyl folate (DHF) + ATP C10H12N5O13P3 + glu-L(c) -> Haxglutamyl folate (DHF) + ADP C10H12N5O10P2 + H+ + Phosphate  (cytosol)
   Genes: Fpgs

14. Folylpolyglutamate synthetase (DHF) (FPGS6)
   Haxglutamyl folate (DHF) + ATP C10H12N5O13P3 + glu-L(c) -> Heptaglutamyl folate (DHF) + ADP C10H12N5O10P2 + H+ + Phosphate  (cytosol)
   Genes: Fpgs

15. Folylpolyglutamate synthetase (DHF), mitochondrial (FPGS4m)
   4 ATP C10H12N5O13P3 + 7,8-Dihydrofolate + 4 glu-L(m) -> Pentaglutamyl folate (DHF) + 4 ADP C10H12N5O10P2 + 4 H+ + 4 Phosphate  (mitochondrion)
   Genes: Fpgs

16. Folylpolyglutamate  synthetase (DHF), mitochondrial (FPGS5m)
   Pentaglutamyl folate (DHF) + ATP C10H12N5O13P3 + glu-L(m) -> Haxglutamyl folate (DHF) + ADP C10H12N5O10P2 + H+ + Phosphate  (mitochondrion)
   Genes: Fpgs

17. Folylpolyglutamate synthetase (DHF), mitochondrial (FPGS6m)
   Haxglutamyl folate (DHF) + ATP C10H12N5O13P3 + glu-L(m) -> Heptaglutamyl folate (DHF) + ADP C10H12N5O10P2 + H+ + Phosphate  (mitochondrion)
   Genes: Fpgs

18. Folylpolyglutamate synthetase, mitochondrial (FPGSm)
   4 ATP C10H12N5O13P3 + 4 glu-L(m) + 5,6,7,8-Tetrahydrofolate -> Pentaglutamyl folate (THF) + 4 ADP C10H12N5O10P2 + 4 H+ + 4 Phosphate  (mitochondrion)
   Genes: Fpgs

19. Folylpolyglutamate synthetase, mitochondrial (FPGS2m)
   Pentaglutamyl folate (THF) + ATP C10H12N5O13P3 + glu-L(m) -> Hexaglutamyl folate (THF) + ADP C10H12N5O10P2 + H+ + Phosphate  (mitochondrion)
   Genes: Fpgs

20. Folylpolyglutamate synthetase, mitochondrial (FPGS3m)
   Hexaglutamyl folate (THF) + ATP C10H12N5O13P3 + glu-L(m) -> Heptaglutamyl folate (THF) + ADP C10H12N5O10P2 + H+ + Phosphate  (mitochondrion)
   Genes: Fpgs

21. Formimidoyltransferase cyclodeaminase reversible (FTCD), EC 4.3.1.4
   5-Formiminotetrahydrofolate + 2 H+ -> 5,10-Methenyltetrahydrofolate + Ammonium  (cytosol)
   Genes: (Ftcd) or (Ftcd)

22. Methylenetetrahydrofolate dehydrogenase (NADP) (MTHFD), EC 1.5.1.5
   5,10-Methylenetetrahydrofolate + NADP+ <-> 5,10-Methenyltetrahydrofolate + NADPH  (cytosol)
   Genes: Mthfd1

23. MTHFD2, EC 1.5.1.15
   5,10-Methylenetetrahydrofolate + NAD+ <-> 5,10-Methenyltetrahydrofolate + NADH  (cytosol)
   Genes: (285216) or (80068)

24. 5 formethyltetrahydrofolate cyclo ligase (FTHFCL), EC 6.3.3.2
   5-Formyltetrahydrofolate + ATP C10H12N5O13P3 -> ADP C10H12N5O10P2 + 5,10-Methenyltetrahydrofolate + Phosphate  (cytosol)
   Genes: Mthfs

25. FTHFLm
   ATP C10H12N5O13P3 + Formate + 5,6,7,8-Tetrahydrofolate -> 10-Formyltetrahydrofolate + ADP C10H12N5O10P2 + Phosphate  (mitochondrion)
   Genes: Mthfd1l

26. Folylpolyglutamate synthetase (10fthf), mitochondrial (FPGS7m)
   10-Formyltetrahydrofolate + 4 ATP C10H12N5O13P3 + 4 glu-L(m) -> 10-formyltetrahydrofolate-[Glu](5) + 4 ADP C10H12N5O10P2 + 4 H+ + 4 Phosphate  (mitochondrion)
   Genes: Fpgs

27. Folylpolyglutamate synthetase (10fthf), mitochondrial (FPGS8m)
   10-formyltetrahydrofolate-[Glu](5) + ATP C10H12N5O13P3 + glu-L(m) -> 10-formyltetrahydrofolate-[Glu](6) + ADP C10H12N5O10P2 + H+ + Phosphate  (mitochondrion)
   Genes: Fpgs

28. Folylpolyglutamate synthetase (10fthf), mitochondrial (FPGS9m)
   10-formyltetrahydrofolate-[Glu](6) + ATP C10H12N5O13P3 + glu-L(m) -> 10-formyltetrahydrofolate-[Glu](7) + ADP C10H12N5O10P2 + H+ + Phosphate  (mitochondrion)
   Genes: Fpgs

29. Methenyltetrahydrifikate cyclohydrolase  mitochondrial (MTHFCm), EC 1.5.1.15, 3.5.4.9
   H2O + 5,10-Methenyltetrahydrofolate <-> 10-Formyltetrahydrofolate + H+  (mitochondrion)
   Genes: (Mthfd1l) or (Mthfd2)

30. GGH-10FTHF7GLUe
   10-formyltetrahydrofolate-[Glu](7) + H2O -> 10-formyltetrahydrofolate-[Glu](6) + glu-L(e)  (extracellular space)
   Genes: Ggh

31. GGH-10FTHF6GLUe
   10-formyltetrahydrofolate-[Glu](6) + H2O -> 10-formyltetrahydrofolate-[Glu](5) + glu-L(e)  (extracellular space)
   Genes: Ggh

32. GGH-10FTHF5GLUe
   10-formyltetrahydrofolate-[Glu](5) + 4 H2O -> 10-Formyltetrahydrofolate + 4 glu-L(e)  (extracellular space)
   Genes: Ggh

33. GGH-10FTHF7GLUl
   10-formyltetrahydrofolate-[Glu](7) + H2O -> 10-formyltetrahydrofolate-[Glu](6) + glu-L(l)  (lysosome)
   Genes: Ggh

34. GGH-10FTHF6GLUl
   10-formyltetrahydrofolate-[Glu](6) + H2O -> 10-formyltetrahydrofolate-[Glu](5) + glu-L(l)  (lysosome)
   Genes: Ggh

35. GGH-10FTHF5GLUl
   10-formyltetrahydrofolate-[Glu](5) + 4 H2O -> 10-Formyltetrahydrofolate + 4 glu-L(l)  (lysosome)
   Genes: Ggh

36. GGH-7DHFe
   Heptaglutamyl folate (DHF) + H2O -> Haxglutamyl folate (DHF) + glu-L(e)  (extracellular space)
   Genes: Ggh

37. GGH-6DHFe
   Haxglutamyl folate (DHF) + H2O -> Pentaglutamyl folate (DHF) + glu-L(e)  (extracellular space)
   Genes: Ggh

38. GGH-5DHFe
   Pentaglutamyl folate (DHF) + 4 H2O -> 7,8-Dihydrofolate + 4 glu-L(e)  (extracellular space)
   Genes: Ggh

39. GGH-7DHFl
   Heptaglutamyl folate (DHF) + H2O -> Haxglutamyl folate (DHF) + glu-L(l)  (lysosome)
   Genes: Ggh

40. GGH-6DHFl
   Haxglutamyl folate (DHF) + H2O -> Pentaglutamyl folate (DHF) + glu-L(l)  (lysosome)
   Genes: Ggh

41. GGH-5DHFl
   Pentaglutamyl folate (DHF) + 4 H2O -> 7,8-Dihydrofolate + 4 glu-L(l)  (lysosome)
   Genes: Ggh

42. GGH-7THFe
   Heptaglutamyl folate (THF) + H2O -> Hexaglutamyl folate (THF) + glu-L(e)  (extracellular space)
   Genes: Ggh

43. GGH-6THFe
   Hexaglutamyl folate (THF) + H2O -> Pentaglutamyl folate (THF) + glu-L(e)  (extracellular space)
   Genes: Ggh

44. GGH-5THFe
   Pentaglutamyl folate (THF) + 4 H2O -> 4 glu-L(e) + 5,6,7,8-Tetrahydrofolate  (extracellular space)
   Genes: Ggh

45. GGH-7THFl
   Heptaglutamyl folate (THF) + H2O -> Hexaglutamyl folate (THF) + glu-L(l)  (lysosome)
   Genes: Ggh

46. GGH-6THFl
   Hexaglutamyl folate (THF) + H2O -> Pentaglutamyl folate (THF) + glu-L(l)  (lysosome)
   Genes: Ggh

47. GGH-5THFl
   Pentaglutamyl folate (THF) + 4 H2O -> 4 glu-L(l) + 5,6,7,8-Tetrahydrofolate  (lysosome)
   Genes: Ggh

48. Methylenetetrahydrofolate dehydrogenase (NAD), mitochondrial (MTHFD2m), EC 1.5.1.15
   5,10-Methylenetetrahydrofolate + NAD+ <-> 5,10-Methenyltetrahydrofolate + NADH  (mitochondrion)
   Genes: Mthfd2

49. Methylenetetrahydrofolate dehydrogenase  NADP   mitochondrial (MTHFDm), EC 1.5.1.5
   5,10-Methylenetetrahydrofolate + NADP+ <-> 5,10-Methenyltetrahydrofolate + NADPH  (mitochondrion)
   Genes: (Mthfd1l) or (Mthfd2)

50. 5 10 methylenetetrahydrofolatereductase  NADPH (MTHFR3), EC 1.5.1.20
   2 H+ + 5,10-Methylenetetrahydrofolate + NADPH -> 5-Methyltetrahydrofolate + NADP+  (cytosol)
   Genes: Mthfr

Genes: Dhfr, Fpgs, Ftcd, Mthfs, Aldh1l1, Mthfd1, 286297, Mthfd1l, Ggh, 285216, 80068, Mthfd2, Mthfr